Cardiolipin Biosynthesis CL(a-13:0/14:0/15:0/18:2(9Z,11Z)) (SMP0309273)

Organism: Mus musculus
Category: Metabolite Pathway / Metabolic

Description
Cardiolipin (CL) is an important component of the inner mitochondrial membrane where it constitutes about 20% of the total lipid composition. It is essential for the optimal function of numerous enzymes that are involved in mitochondrial energy metabolism (Wikipedia). Cardiolipin biosynthesis occurs mainly in the mitochondria, but there also exists an alternative synthesis route for CDP-diacylglycerol that takes place in the endoplasmic reticulum. This second route may supplement this pathway. All membrane-localized enzymes are coloured dark green in the image. First, dihydroxyacetone phosphate (or glycerone phosphate) from glycolysis is used by the cytosolic enzyme glycerol-3-phosphate dehydrogenase [NAD(+)] to synthesize sn-glycerol 3-phosphate. Second, the mitochondrial outer membrane enzyme glycerol-3-phosphate acyltransferase esterifies an acyl-group to the sn-1 position of sn-glycerol 3-phosphate to form 1-acyl-sn-glycerol 3-phosphate (lysophosphatidic acid or LPA). Third, the enzyme 1-acyl-sn-glycerol-3-phosphate acyltransferase converts LPA into phosphatidic acid (PA or 1,2-diacyl-sn-glycerol 3-phosphate) by esterifying an acyl-group to the sn-2 position of the glycerol backbone. PA is then transferred to the inner mitochondrial membrane to continue cardiolipin synthesis. Fourth, magnesium-dependent phosphatidate cytidylyltransferase catalyzes the conversion of PA into CDP-diacylglycerol. Fifth, CDP-diacylglycerol--glycerol-3-phosphate 3-phosphatidyltransferase synthesizes phosphatidylglycerophosphate (PGP). Sixth, phosphatidylglycerophosphatase and protein-tyrosine phosphatase dephosphorylates PGP to form phosphatidylglycerol (PG). Last, cardiolipin synthase catalyzes the synthesis of cardiolipin by transferring a phosphatidyl group from a second CDP-diacylglycerol to PG. It requires a divalent metal cation cofactor.

References
PMID 3027100, PMID 3755721, PMID 3015943, PMID 1721057, PMID 16682971, PMID 16141072